TCA cycle in Barnesiella viscericola DSM 18177 C46 DSM 18177
Subsystem of EMBL GEMs Barnesiella viscericola DSM 18177 C46 DSM 18177, a genome-scale metabolic model of Barnesiella viscericola DSM 18177 C46 DSM 18177. It holds 3 reactions and 2 genes.
The model file names no subsystems; reactions are grouped by the subsystem or pathway that their identifiers have in BiGG, VMH, KEGG or MetaCyc, so a group may be only a fragment of its pathway.

reaction | equation | compartment | EC | gene rule | PMID
2-oxoglutarate synthase (rev) | 2-Oxoglutarate + CoA + H+ + Oxidized ferredoxin => CO2 + Succinyl-CoA + Reduced ferredoxin | cytosol | 1.2.7.3 | - | -
Pyruvate carboxylase | ATP + Bicarbonate + Pyruvate => ADP + H+ + Oxaloacetate + Phosphate | cytosol | 6.4.1.1 | BARVI_RS09535 | -
Pyruvate dehydrogenase (dihydrolipoamide dehydrogenase) reversible | NAD+ + Dihydrolipoamide => H+ + NADH + Lipoamide | cytosol | 1.8.1.4 | lpdA | -